Tryptophan synthesis in Candidatus Pelagibacter ubique HTCC1062
Subsystem of Pelagibacter_ubique_HTCC1062_SEED_model (yw595/SEED), a genome-scale metabolic model of Candidatus Pelagibacter ubique HTCC1062. It holds 9 reactions and 8 genes.

reaction | equation | compartment | EC | gene rule | PMID
rxn00727: Chorismate pyruvate-lyase (amino-accepting) | L-Glutamine + Chorismate => Pyruvate + L-Glutamate + H+ + Anthranilate | cytosol | 4.1.3.27 | peg.1061 and peg.1062 | -
rxn00791: N-(5-Phospho-D-ribosyl)anthranilate:pyrophosphate | Anthranilate + PRPP => PPi + N-5-phosphoribosyl-anthranilate | cytosol | 2.4.2.18 | peg.1060 | -
rxn02508: N-(5-Phospho-beta-D-ribosyl)anthranilate ketol-isomerase | N-5-phosphoribosyl-anthranilate <=> 1-(2-carboxyphenylamino)-1-deoxyribulose 5-phosphate | cytosol | 5.3.1.24 | peg.799 | -
rxn02507: 1-(2-Carboxyphenylamino)-1-deoxy-D-ribulose-5-phosphate | H+ + 1-(2-carboxyphenylamino)-1-deoxyribulose 5-phosphate => H2O + CO2 + Indoleglycerol phosphate | cytosol | 4.1.1.48 | peg.1059 | -
rxn01964: L-Serine hydro-lyase (adding indoleglycerol-phosphate) | L-Serine + Indoleglycerol phosphate <=> H2O + L-Tryptophan + Glyceraldehyde3-phosphate | cytosol | 4.2.1.20 | peg.797 and peg.798 | -
rxn00474: L-Serine hydro-lyase (adding indoleglycerol-phosphate) | L-Serine + indol <=> H2O + L-Tryptophan | cytosol | 4.2.1.122, 4.2.1.20 | peg.797 and peg.798 | -
rxn01682: (1S,2R)-1-C-(indol-3-yl)glycerol 3-phosphate | Indoleglycerol phosphate <=> Glyceraldehyde3-phosphate + indol | cytosol | 4.2.1.20 | peg.797 and peg.798 | -
rxn03175: N-(5'-Phospho-D-ribosylformimino)-5-amino-1- | phosphoribosylformiminoaicar-phosphate <=> phosphoribulosylformimino-AICAR-phosphate | cytosol | 5.3.1.16 | peg.204 | -
rxn00726: Chorismate pyruvate-lyase (amino-accepting) | NH3 + Chorismate => H2O + Pyruvate + H+ + Anthranilate | cytosol | 4.1.3.27 | peg.1061 and peg.1062 | -

Genes: peg.1059, peg.797, peg.798, peg.1061, peg.1062, peg.204, peg.1060, peg.799